A KEGG organism pathway
Organism: Salmonella enterica subsp. enterica serovar Typhimurium D23580 (Prokaryotes > Bacteria > Enterobacteria > Salmonella)
Genes are placed on KEGG's reference pathway by orthology. The organism may not use every step.
Only part of this genome's gene assignments is listed here.

Reaction sequence 1
(1) Sulfate => Adenylyl sulfate. ATP + Sulfate <=> Diphosphate + Adenylyl sulfate (R00529, EC 2.7.7.4). Catalysed by sulfate adenylyltransferase subunit 1: STMMW_28971; sulfate adenylyltransferase subunit 2: STMMW_28981.
(2) Adenylyl sulfate => 3'-Phosphoadenylyl sulfate. ATP + Adenylyl sulfate <=> ADP + 3'-Phosphoadenylyl sulfate (R00509, EC 2.7.1.25). Catalysed by adenylylsulfate kinase: STMMW_28961.
(3) 3'-Phosphoadenylyl sulfate => Sulfite. Thioredoxin + 3'-Phosphoadenylyl sulfate <=> Thioredoxin disulfide + Sulfite + Adenosine 3',5'-bisphosphate (R02021, EC 1.8.4.8). Catalysed by phosphoadenosine phosphosulfate reductase: STMMW_29091.
(4) Sulfite => Hydrogen sulfide. Hydrogen sulfide + 3 NADP+ + 3 H2O <=> Sulfite + 3 NADPH + 3 H+ (R00858, EC 1.8.1.2). Catalysed by sulfite reductase (NADPH) flavoprotein alpha-component: STMMW_29111; sulfite reductase (NADPH) hemoprotein beta-component: STMMW_29101.

Further reactions
- Hydrogen sulfide => L-Cysteine. O-Acetyl-L-serine + Hydrogen sulfide <=> L-Cysteine + Acetate (R00897, EC 2.5.1.47). Catalysed by cysteine synthase: STMMW_05291, STMMW_24491.
- Links Tetrathionate and Thiosulfate. Tetrathionate + 2 e- <=> 2 Thiosulfate (R10150). Catalysed by tetrathionate reductase subunit A: STMMW_13881; tetrathionate reductase subunit B: STMMW_13901; tetrathionate reductase subunit C: STMMW_13891.

This pathway is Sulfur cycle - Salmonella enterica subsp. enterica serovar Typhimurium D23580.
KEGG pathway sev01320
Class: Pathway map

Sulfur is one of the six most common chemical elements CHNOPS that constitute living organisms. This map shows a biogeochemical cycle of sulfur compounds and how different microorganisms are responsible for chemical transformations under different environments including atmospheric, hydrospheric and lithospheric environments. Details of chemical reactions and responsible enzymes are shown in map00920 for Sulfur metabolism. Here chemical transformations are represented by KEGG modules, including sulfur reduction from elemental sulfur to hydrogen sulfide by sulfur-reducing bacteria and archaea, sulfide oxidation from hydrogen sulfide to elemental sulfur by sulfur-oxidizing phototrophs, sulfur oxidataion from thiosulfate to sulfate by sulfur-oxidizing chemotrophs, dissimilatory sulfate reduction by sulfate-reducing bacteria and archaea, and assimilatory sulfate reduction by both prokaryotes and eukaryotes excluding animals.

Modules complete in this genome
- Cysteine biosynthesis, serine => cysteine (M00021)
- Assimilatory sulfate reduction, sulfate => H2S (M00176)
